One subsystem of Achromobacter xylosoxidans GCA_001299215.1 (cristalzucsd/Achromobacter_xylosoxidans), a genome-scale metabolic model of Achromobacter xylosoxidans: 14 reactions and 11 genes.
The model file names no subsystems; reactions are grouped by the subsystem or pathway that their identifiers have in BiGG, VMH, KEGG or MetaCyc, so a group may be only a fragment of its pathway.

- 2 Undecaprenyl-diphospho-N-acetylmuramoyl-(N-acetylglucosamine)-L-ala-D-glu-meso-2,6-diaminopimeloyl-D-ala-D-ala [cytoplasm] -> 2 H+ [cytoplasm] + Two linked disacharide pentapeptide murein units (uncrosslinked, middle of chain) [periplasm] + 2 Undecaprenyl diphosphate [cytoplasm]. Murein polymerizing transglycosylase, encoded by (G_CUK14580__46__1 and G_CUK22468__46__1) or (G_CUJ93055__46__1 and G_CUK14580__46__1) or (G_CUJ84160__46__1 and G_CUK14580__46__1) or (G_CUJ99916__46__1 and G_CUK14580__46__1). MetaNetX MNXR143249.
- Two linked disacharide pentapeptide murein units (uncrosslinked, middle of chain) [periplasm] + Undecaprenyl-diphospho-N-acetylmuramoyl-(N-acetylglucosamine)-L-ala-D-glu-meso-2,6-diaminopimeloyl-D-ala-D-ala [cytoplasm] -> H+ [cytoplasm] + Undecaprenyl diphosphate [cytoplasm] + Three linked disacharide pentapeptide murein units (uncrosslinked, middle of chain) [periplasm]. Murein polymerizing transglycosylase 2 (three linked units), encoded by (G_CUK14580__46__1 and G_CUK22468__46__1) or (G_CUJ93055__46__1 and G_CUK14580__46__1) or (G_CUJ84160__46__1 and G_CUK14580__46__1) or (G_CUJ99916__46__1 and G_CUK14580__46__1). MetaNetX MNXR143250.
- Three linked disacharide pentapeptide murein units (uncrosslinked, middle of chain) -> Three disacharide linked murein units (pentapeptide crosslinked tetrapeptide (A2pm->D-ala) tetrapeptide corsslinked tetrapeptide (A2pm->D-ala)) (middle of chain) + 2 D-Alanine in the periplasm. Murein crosslinking transpeptidase 1A:(A2pm->D-ala) (periplasm), encoded by (G_CUK01191__46__1 and G_CUK14613__46__1 and G_CUJ93055__46__1) or (G_CUK01191__46__1 and G_CUK14613__46__1 and G_CUJ99916__46__1). MetaNetX MNXR143205.
- H2O + Three disacharide linked murein units (pentapeptide crosslinked tetrapeptide (A2pm->D-ala) tetrapeptide corsslinked tetrapeptide (A2pm->D-ala)) (middle of chain) -> D-Alanine + Three disacharide linked murein units (tetrapeptide crosslinked tetrapeptide (A2pm->D-ala) & tetrapeptide corsslinked tetrapeptide (A2pm->D-ala)) (middle of chain) in the periplasm. Murein D,D-carboxypeptidase (murein5px4px4p) (periplasm) (EC 3.4.16.4), encoded by G_CUK21645__46__1 or G_CUJ89753__46__1 or G_CUJ89753__46__1 or G_CUK01191__46__1. MetaNetX MNXR143207.
- Two linked disacharide pentapeptide murein units (uncrosslinked, middle of chain) + H2O -> Two linked disacharide pentapeptide and tetrapeptide murein units (uncrosslinked, middle of chain) + D-Alanine in the periplasm. Murein D,D-carboxypeptidase (murein5p5p) (periplasm) (EC 3.4.16.4), encoded by G_CUK21645__46__1 or G_CUJ89753__46__1 or G_CUJ89753__46__1 or G_CUK01191__46__1. MetaNetX MNXR101431.
- H2O + Two linked disacharide pentapeptide and tetrapeptide murein units (uncrosslinked, middle of chain) -> Two linked disacharide tetrapeptide murein units (uncrosslinked, middle of chain) + D-Alanine in the periplasm. Murein D,D-carboxypeptidase (murein5p4p) (periplasm) (EC 3.4.16.4), encoded by G_CUK21645__46__1 or G_CUJ89753__46__1 or G_CUJ89753__46__1 or G_CUK01191__46__1. MetaNetX MNXR143208.
- H2O + Two linked disacharide tetrapeptide murein units (uncrosslinked, middle of chain) -> D-Alanine + Two linked disacharide tetrapeptide and tripeptide murein units (uncrosslinked, middle of chain) in the periplasm. Murein L,D-carboxypeptidase (murein4p4p) (periplasm) (EC 3.4.17.13), encoded by G_CUK06014__46__1 or G_CUK04276__46__1. MetaNetX MNXR143238.
- H2O + Two linked disacharide tetrapeptide and tripeptide murein units (uncrosslinked, middle of chain) -> Two linked disacharide tripeptide murein units (uncrosslinked, middle of chain) + D-Alanine in the periplasm. Murein L,D-carboxypeptidase (murein4p3p) (periplasm) (EC 3.4.17.13), encoded by G_CUK06014__46__1 or G_CUK04276__46__1. MetaNetX MNXR143240.
- Two linked disacharide pentapeptide murein units (uncrosslinked, middle of chain) + H2O -> D-Alanyl-D-alanine + Two linked disacharide pentapeptide and tripeptide murein units (uncrosslinked, middle of chain) in the periplasm. Murein L,D-carboxypeptidase (murein5p5p) (periplasm) (EC 3.4.17.13), encoded by G_CUK06014__46__1 or G_CUK04276__46__1. MetaNetX MNXR143239.
- H2O + Two linked disacharide pentapeptide and tripeptide murein units (uncrosslinked, middle of chain) -> D-Alanine + Two linked disacharide tetrapeptide and tripeptide murein units (uncrosslinked, middle of chain) in the periplasm. Murein D,D-carboxypeptidase (murein5p3p) (periplasm) (EC 3.4.16.4), encoded by G_CUK21645__46__1 or G_CUJ89753__46__1 or G_CUJ89753__46__1 or G_CUK01191__46__1. MetaNetX MNXR143209.
- Two linked disacharide pentapeptide murein units (uncrosslinked, middle of chain) -> Two disacharide linked murein units, pentapeptide crosslinked tetrapeptide (A2pm->D-ala) (middle of chain) + D-Alanine in the periplasm. Murein crosslinking transpeptidase 1A:(A2pm->D-ala) (periplasm), encoded by (G_CUK01191__46__1 and G_CUK14613__46__1 and G_CUJ93055__46__1) or (G_CUK01191__46__1 and G_CUK14613__46__1 and G_CUJ99916__46__1). MetaNetX MNXR101426.
- H2O + Two disacharide linked murein units, pentapeptide crosslinked tetrapeptide (A2pm->D-ala) (middle of chain) -> Two disacharide linked murein units, tetrapeptide corsslinked tetrapeptide (A2pm->D-ala) (middle of chain) + D-Alanine in the periplasm. Murein D,D-carboxypeptidase (murein5px4p) (periplasm) (EC 3.4.16.4), encoded by G_CUK21645__46__1 or G_CUJ89753__46__1 or G_CUK21645__46__1 or G_CUK21645__46__1. MetaNetX MNXR143206.
- H2O + Two disacharide linked murein units, pentapeptide crosslinked tetrapeptide (A2pm->D-ala) (middle of chain) -> Two disacharide linked murein units, tripeptide crosslinked tetrapeptide (A2pm->D-ala) (middle of chain) + D-Alanyl-D-alanine in the periplasm. Murein L,D-carboxypeptidase (murein5px4p) (periplasm) (EC 3.4.17.13), encoded by G_CUK06014__46__1 or G_CUK04276__46__1. MetaNetX MNXR143237.
- H2O + Two disacharide linked murein units, pentapeptide corsslinked tripeptide (A2pm->A2pm) (middle of chain) -> D-Alanyl-D-alanine + Two disacharide linked murein units, tripeptide crosslinked tripeptide (A2pm->A2pm) (middle of chain) in the periplasm. Murein L,D-carboxypeptidase (murein5px3p) (periplasm) (EC 3.4.17.13), encoded by G_CUK06014__46__1 or G_CUK04276__46__1. MetaNetX MNXR143241.

Genes: G_CUK21645__46__1, G_CUJ89753__46__1, G_CUK14580__46__1, G_CUK22468__46__1, G_CUJ93055__46__1, G_CUJ84160__46__1, G_CUJ99916__46__1, G_CUK01191__46__1, G_CUK06014__46__1, G_CUK04276__46__1, G_CUK14613__46__1

Subsystem: Murein Biosynthesis